One subsystem of 1965277.0 (lanl/friendlyNets), a genome-scale metabolic model of Zoogloea sp. LCSB751: 3 reactions.
The model file names no subsystems; reactions are grouped by the subsystem or pathway that their identifiers have in BiGG, VMH, KEGG or MetaCyc, so a group may be only a fragment of its pathway.

1. GTP cyclohydrolase IV, EC 3.5.4.39
   H2O + GTP → PPi + Formate + 2 H+ + (4R)-4-[(S)-(2-amino-4-oxo-3,4,7,8-tetrahydropteridin-6-yl)(hydroxy)methyl]-1,3,2-dioxaphospholan-2-olate 2-oxide  (cytosol)

2. 7,8-dihydroneopterin 2',3'-cyclic phosphate 2'-phosphodiesterase
   (4R)-4-[(S)-(2-amino-4-oxo-3,4,7,8-tetrahydropteridin-6-yl)(hydroxy)methyl]-1,3,2-dioxaphospholan-2-olate 2-oxide + H2O → (1S,2R)-1-(2-amino-4-oxo-3,4,7,8-tetrahydropteridin-6-yl)-1,3-dihydroxypropan-2-yl phosphate + H+  (cytosol)

3. RXN-12358, EC 3.6.1.-
   H2O + (1S,2R)-1-(2-amino-4-oxo-3,4,7,8-tetrahydropteridin-6-yl)-1,3-dihydroxypropan-2-yl phosphate → Phosphate + Dihydroneopterin  (cytosol)

Subsystem: 6-hydroxymethyl-dihydropterin diphosphate biosynthesis II (Methanocaldococcus)